One subsystem of Mada106 (Talon-Jost/SynCom), a genome-scale metabolic model of an organism or community that the file does not name: 10 reactions and 10 genes.

reaction | equation | compartment | EC | gene rule | PMID
L-Glutamate:NAD+ oxidoreductase (deaminating) | H2O + NAD + L-Glutamate <=> H+ + NH3 + NADH + 2-Oxoglutarate | cytosol | 1.4.1.3 | gnl_DSMZ_unitig_0_quiver_consensus_150228_151556 | -
(S)-alpha-hydroxyglutarate dehydrogenase | NAD + (S)-2-Hydroxyglutarate <=> H+ + NADH + 2-Oxoglutarate | cytosol | 1.1.1.399 | gnl_DSMZ_unitig_0_quiver_consensus_2471400_2472590 | -
rxn11732 | NAD + 2-Hydroxyglutarate <=> H+ + NADH + 2-Oxoglutarate | cytosol | 1.1.1.399 | gnl_DSMZ_unitig_0_quiver_consensus_2471400_2472590 | -
KETOGLUTREDUCT-RXN | NAD + (R)-2-Hydroxyglutarate <=> H+ + NADH + 2-Oxoglutarate | cytosol | 1.1.1.399 | gnl_DSMZ_unitig_0_quiver_consensus_2471400_2472590 | -
Butyryl-CoA dehydrogenase (Etf complex) | 2 NADH + Crotonyl-CoA + 2 Oxidizedferredoxin => 2 NAD + Butyryl-CoA + 2 Reducedferredoxin | cytosol | 1.3.1.109 | gnl_DSMZ_unitig_0_quiver_consensus_2143555_2142407 or gnl_DSMZ_unitig_0_quiver_consensus_2304169_2303027 or gnl_DSMZ_unitig_0_quiver_consensus_2328967_2327798 or gnl_DSMZ_unitig_0_quiver_consensus_334719_333613 or gnl_DSMZ_unitig_0_quiver_consensus_44310_45413 or gnl_DSMZ_unitig_0_quiver_consensus_690165_691319 | -
Butanoyl-CoA:acetate CoA-transferase | Acetate + Butyryl-CoA <=> Acetyl-CoA + Butyrate | cytosol | 2.8.3.1, 2.8.3.8 | gnl_DSMZ_unitig_0_quiver_consensus_2292924_2293712 and gnl_DSMZ_unitig_0_quiver_consensus_2293747_2294373 | -
Acetoacetyl-CoA:acetate CoA-transferase | Acetate + Acetoacetyl-CoA <=> Acetyl-CoA + Acetoacetate | cytosol | 2.8.3.1, 2.8.3.8 | gnl_DSMZ_unitig_0_quiver_consensus_2292924_2293712 and gnl_DSMZ_unitig_0_quiver_consensus_2293747_2294373 | -
3-hydroxy-5-oxohexanoyl-CoA:acetate CoA-transferase | H+ + Acetyl-CoA + 3-Hydroxy-5-oxohexanoate <=> Acetate + 3-Hydroxy-5-oxohexanoyl-CoA | cytosol | 2.8.3.1, 2.8.3.8 | gnl_DSMZ_unitig_0_quiver_consensus_2292924_2293712 and gnl_DSMZ_unitig_0_quiver_consensus_2293747_2294373 | -
Acyl-CoA:acetate CoA-transferase | Acetate + Acyl-CoA => H+ + Acetyl-CoA + Alkanate | cytosol | 2.8.3.1, 2.8.3.8 | gnl_DSMZ_unitig_0_quiver_consensus_2292924_2293712 and gnl_DSMZ_unitig_0_quiver_consensus_2293747_2294373 | -
Acetyl-CoA:hexanoate-CoA transferase | Acetyl-CoA + Hexanoate <=> Acetate + Hexanoyl-CoA | cytosol | 2.8.3.1, 2.8.3.8 | gnl_DSMZ_unitig_0_quiver_consensus_2292924_2293712 and gnl_DSMZ_unitig_0_quiver_consensus_2293747_2294373 | -

Genes: gnl_DSMZ_unitig_0_quiver_consensus_150228_151556, gnl_DSMZ_unitig_0_quiver_consensus_2292924_2293712, gnl_DSMZ_unitig_0_quiver_consensus_2293747_2294373, gnl_DSMZ_unitig_0_quiver_consensus_2471400_2472590, gnl_DSMZ_unitig_0_quiver_consensus_2143555_2142407, gnl_DSMZ_unitig_0_quiver_consensus_2304169_2303027, gnl_DSMZ_unitig_0_quiver_consensus_2328967_2327798, gnl_DSMZ_unitig_0_quiver_consensus_334719_333613, gnl_DSMZ_unitig_0_quiver_consensus_44310_45413, gnl_DSMZ_unitig_0_quiver_consensus_690165_691319

Subsystem: L-glutamate degradation XI (reductive Stickland reaction)